ROS detoxification in Escherichia coli 09BKT078844
Subsystem of AGORA2 Escherichia coli 09BKT078844, a genome-scale metabolic model of Escherichia coli 09BKT078844, version 2.01. It holds 3 reactions and 12 genes.

1. Superoxide Dismutase (SPODM), EC 1.15.1.1
   2 proton + 2 superoxide → Hydrogen peroxide + O2  (cytosol)
   Genes: BC27_RS02510 or (BC27_RS14280 or WP_000007283.1) or (BC27_RS14325 or BC27_RS18770) or WP_001297064.1 or WP_001296937.1

2. hydrogen peroxide reductase (thioredoxin) (THIORDXi), EC 1.11.1.7
   Hydrogen peroxide + Reduced thioredoxin → 2 Water + Oxidized thioredoxin  (cytosol)
   Genes: BC27_RS03130

3. Hydrogen-Peroxide:Hydrogen-Peroxide Oxidoreductase Ec:1.11.1.6 (r0010)
   2 Hydrogen peroxide → 2 Water + O2  (cytosol)
   Genes: (BC27_RS18465 or BC27_RS02305 or BC27_RS13915 or WP_000488340.1) or (WP_000488340.1 or BC27_RS02305 or BC27_RS13915 or BC27_RS18465)

Genes: BC27_RS02510, BC27_RS14280, WP_000007283.1, BC27_RS14325, BC27_RS18770, WP_001297064.1, WP_001296937.1, BC27_RS03130, BC27_RS18465, BC27_RS02305, BC27_RS13915, WP_000488340.1